Murein Recycling in an organism or community that the file does not name
Subsystem of model (segrelab/GEM-atcc27126), a genome-scale metabolic model of an organism or community that the file does not name. It holds 9 reactions and 10 genes.
The model file names no subsystems; reactions are grouped by the subsystem or pathway that their identifiers have in BiGG, VMH, KEGG or MetaCyc, so a group may be only a fragment of its pathway.

- H2O + two disacharide linked murein units, tetrapeptide corsslinked tetrapeptide (A2pm->D-ala) (middle of chain) <-> two linked disacharide tetrapeptide murein units (uncrosslinked, middle of chain) in the cytosol. murein D,D-endopeptidase (murein4px4p) (periplasm), encoded by MASE_RS08605 and MASE_RS08895.
- H2O + N-Acetyl-D-glucosamine(anhydrous)N-Acetylmuramyl-tetrapeptide <-> N-Acetyl-D-glucosamine + 1,6-anhydrous-N-Acetylmuramyl-tetrapeptide in the cytosol. N-Acetyl-D-glucosamine(anhydrous)N-Acetylmuramyl-tetrapeptide beta -1,4-N-acetylglucosaminidase, encoded by MASE_RS13825 and MASE_RS02155 and MASE_RS07485.
- H2O + 1,6-anhydrous-N-Acetylmuramyl-tetrapeptide <-> L-alanine-D-glutamate-meso-2,6-diaminoheptanedioate-D-alanine + 1,6-anhydrous-N-Acetylmuramate in the cytosol. anhydrous-N-Acetylmuramyl-tetrapeptide amidase, encoded by MASE_RS13995 or (MASE_RS17815 and MASE_RS14765).
- ATP + UDP-MurNAc + L-alanine-D-glutamate-meso-2,6-diaminoheptanedioate-D-alanine -> ADP + Phosphate + H+ + UDP-N-acetylmuramoyl-L-alanyl-D-gamma-glutamyl-meso-2,6-diaminopimelate-D-alanine in the cytosol. UDP-N-acetylmuramate:L-alanyl-gamma-D-glutamyl-meso-diaminopimelate-D-alanine ligase, encoded by MASE_RS00800.
- H2O + N-Acetyl-D-glucosamine(anhydrous)N-Acetylmuramyl-tetrapeptide <-> L-alanine-D-glutamate-meso-2,6-diaminoheptanedioate-D-alanine + N-Acetyl-D-glucosamine(anhydrous)N-Acetylmuramic acid in the cytosol. N-Acetyl-D-glucosamine(anhydrous)N-Acetylmuramyl-tetrapeptide amidase, encoded by MASE_RS13995 or (MASE_RS17815 and MASE_RS14765).
- H2O + N-Acetyl-D-glucosamine(anhydrous)N-Acetylmuramyl-tripeptide <-> L-alanine-D-glutamate-meso-2,6-diaminoheptanedioate + N-Acetyl-D-glucosamine(anhydrous)N-Acetylmuramic acid in the cytosol. N-Acetyl-D-glucosamine(anhydrous)N-Acetylmuramyl-tripeptide amidase, encoded by MASE_RS13995 or (MASE_RS17815 and MASE_RS14765).
- H2O + 1,6-anhydrous-N-Acetylmuramyl-tripeptide <-> L-alanine-D-glutamate-meso-2,6-diaminoheptanedioate + 1,6-anhydrous-N-Acetylmuramate in the cytosol. anhydrous-N-Acetylmuramyl-tripeptide amidase, encoded by MASE_RS13995 or (MASE_RS17815 and MASE_RS14765).
- H2O + ATP + 1,6-anhydrous-N-Acetylmuramate -> ADP + MurNAc 6-phosphate in the cytosol. 1,6-anhydrous-N-Acetylmuramate kinase, encoded by MASE_RS14860 or MASE_RS14860.
- H2O + three disacharide linked murein units (tetrapeptide crosslinked tetrapeptide (A2pm->D-ala) & tetrapeptide corsslinked tetrapeptide (A2pm->D-ala)) (middle of chain) <-> three disacharide linked murein units (tetrapeptide crosslinked tetrapeptide (A2pm->D-ala), one uncrosslinked tetrapaptide) (middle of chain) in the cytosol. murein D,D-endopeptidase (murein4px4px4p) (periplasm), encoded by MASE_RS08605 and MASE_RS08895.

Genes: MASE_RS08605, MASE_RS08895, MASE_RS00800, MASE_RS13825, MASE_RS02155, MASE_RS07485, MASE_RS14860, MASE_RS13995, MASE_RS17815, MASE_RS14765